# Terpenoid backbone biosynthesis - Listeria monocytogenes SLCC2479 (serotype 3c)
KEGG pathway lmoy00900
Organism: Listeria monocytogenes SLCC2479 (serotype 3c) (Prokaryotes > Bacteria > Bacilli > Listeria)
Derived from the reference map by orthology, which does not show that the pathway is active here.
Class: Metabolism > Metabolism of terpenoids and polyketides

C5 isoprenoid biosynthesis, non-mevalonate pathway (module M00096, complete in this genome):
(1) D-Glyceraldehyde 3-phosphate + Pyruvate <=> 1-Deoxy-D-xylulose 5-phosphate. Pyruvate + D-Glyceraldehyde 3-phosphate <=> 1-Deoxy-D-xylulose 5-phosphate + CO2 (R05636, EC 2.2.1.7). Catalysed by 1-deoxy-D-xylulose-5-phosphate synthase: dxs (LMOSLCC2479_1425).
(2) 1-Deoxy-D-xylulose 5-phosphate => 2-C-Methyl-D-erythritol 4-phosphate. 2-C-Methyl-D-erythritol 4-phosphate + NADP+ <=> 1-Deoxy-D-xylulose 5-phosphate + NADPH + H+ (R05688, EC 1.1.1.267). Catalysed by 1-deoxy-D-xylulose-5-phosphate reductoisomerase: dxr (LMOSLCC2479_1377).
(3) 2-C-Methyl-D-erythritol 4-phosphate => 4-(Cytidine 5'-diphospho)-2-C-methyl-D-erythritol. 2-C-Methyl-D-erythritol 4-phosphate + CTP <=> 4-(Cytidine 5'-diphospho)-2-C-methyl-D-erythritol + Diphosphate (R05633, EC 2.7.7.60). Catalysed by 2-C-methyl-D-erythritol 4-phosphate cytidylyltransferase: ispD (LMOSLCC2479_0236).
(4) 4-(Cytidine 5'-diphospho)-2-C-methyl-D-erythritol => 2-Phospho-4-(cytidine 5'-diphospho)-2-C-methyl-D-erythritol. 4-(Cytidine 5'-diphospho)-2-C-methyl-D-erythritol + ATP <=> 2-Phospho-4-(cytidine 5'-diphospho)-2-C-methyl-D-erythritol + ADP (R05634, EC 2.7.1.148). Catalysed by 4-diphosphocytidyl-2-C-methyl-D-erythritol kinase: ispE (LMOSLCC2479_0190).
(5) 2-Phospho-4-(cytidine 5'-diphospho)-2-C-methyl-D-erythritol => 2-C-Methyl-D-erythritol 2,4-cyclodiphosphate. 2-Phospho-4-(cytidine 5'-diphospho)-2-C-methyl-D-erythritol <=> 2-C-Methyl-D-erythritol 2,4-cyclodiphosphate + CMP (R05637, EC 4.6.1.12). Catalysed by 2-C-methyl-D-erythritol 2,4-cyclodiphosphate synthase: ispF (LMOSLCC2479_0237).
(6) 2-C-Methyl-D-erythritol 2,4-cyclodiphosphate => 1-Hydroxy-2-methyl-2-butenyl 4-diphosphate. 2-C-Methyl-D-erythritol 2,4-cyclodiphosphate + 2 Reduced ferredoxin <=> 1-Hydroxy-2-methyl-2-butenyl 4-diphosphate + H2O + 2 Oxidized ferredoxin (R08689, EC 1.17.7.1). Catalysed by (E)-4-hydroxy-3-methylbut-2-enyl-diphosphate synthase: ispG (LMOSLCC2479_1502). Alternatively: 1-Hydroxy-2-methyl-2-butenyl 4-diphosphate + H2O + Oxidized flavodoxin <=> 2-C-Methyl-D-erythritol 2,4-cyclodiphosphate + Reduced flavodoxin (R10859, EC 1.17.7.3). Catalysed by (E)-4-hydroxy-3-methylbut-2-enyl-diphosphate synthase: ispG.
(7) 1-Hydroxy-2-methyl-2-butenyl 4-diphosphate => Isopentenyl diphosphate. 1-Hydroxy-2-methyl-2-butenyl 4-diphosphate + 2 Reduced ferredoxin + 2 H+ <=> Isopentenyl diphosphate + 2 Oxidized ferredoxin + H2O (R05884, EC 1.17.7.4). Catalysed by 4-hydroxy-3-methylbut-2-en-1-yl diphosphate reductase: ispH (LMOSLCC2479_1512).
(8) Isopentenyl diphosphate <=> Dimethylallyl diphosphate (R01123, EC 5.3.3.2). Catalysed by isopentenyl-diphosphate Delta-isomerase: fni (LMOSLCC2479_1443).

C10-C20 isoprenoid biosynthesis, bacteria (module M00364, complete in this genome):
(1) Dimethylallyl diphosphate + Isopentenyl diphosphate => Geranyl diphosphate. Dimethylallyl diphosphate + Isopentenyl diphosphate <=> Diphosphate + Geranyl diphosphate (R01658, EC 2.5.1.1). Catalysed by geranylgeranyl diphosphate synthase, type II: LMOSLCC2479_1423.
(2) Geranyl diphosphate + Isopentenyl diphosphate => trans,trans-Farnesyl diphosphate. Geranyl diphosphate + Isopentenyl diphosphate <=> Diphosphate + trans,trans-Farnesyl diphosphate (R02003, EC 2.5.1.10). Catalysed by geranylgeranyl diphosphate synthase, type II: LMOSLCC2479_1423.
(3) trans,trans-Farnesyl diphosphate + Isopentenyl diphosphate => Geranylgeranyl diphosphate. trans,trans-Farnesyl diphosphate + Isopentenyl diphosphate <=> Diphosphate + Geranylgeranyl diphosphate (R02061, EC 2.5.1.29). Catalysed by geranylgeranyl diphosphate synthase, type II: LMOSLCC2479_1423.

C5 isoprenoid biosynthesis, mevalonate pathway (module M00095, partly present):
(1) Acetyl-CoA <=> Acetoacetyl-CoA. 2 Acetyl-CoA <=> CoA + Acetoacetyl-CoA (R00238, EC 2.3.1.9). Catalysed by acetyl-CoA C-acetyltransferase: LMOSLCC2479_1474.
(2) Acetoacetyl-CoA + Acetyl-CoA => (S)-3-Hydroxy-3-methylglutaryl-CoA. (S)-3-Hydroxy-3-methylglutaryl-CoA + CoA <=> Acetyl-CoA + H2O + Acetoacetyl-CoA (R01978, EC 2.3.3.10). Catalysed by hydroxymethylglutaryl-CoA synthase: mvaS (LMOSLCC2479_1475).
(3) (S)-3-Hydroxy-3-methylglutaryl-CoA => (R)-Mevalonate. Reaction R02082. No gene is listed for this step.
(4) (R)-Mevalonate => (R)-5-Phosphomevalonate. ATP + (R)-Mevalonate <=> ADP + (R)-5-Phosphomevalonate (R02245, EC 2.7.1.36). Catalysed by mevalonate kinase: mvk (LMOSLCC2479_0011).
(5) (R)-5-Phosphomevalonate => (R)-5-Diphosphomevalonate. ATP + (R)-5-Phosphomevalonate <=> ADP + (R)-5-Diphosphomevalonate (R03245, EC 2.7.4.2). Catalysed by phosphomevalonate kinase: LMOSLCC2479_0012.
(6) (R)-5-Diphosphomevalonate => Isopentenyl diphosphate. Reaction R01121. No gene is listed for this step.
(7) Isopentenyl diphosphate <=> Dimethylallyl diphosphate. Reaction R01123 (fni), as in step 8 of module M00096.

Further reactions:
(S)-3-Hydroxy-3-methylglutaryl-CoA <=> (R)-Mevalonate. (R)-Mevalonate + CoA + 2 NAD+ <=> (S)-3-Hydroxy-3-methylglutaryl-CoA + 2 NADH + 2 H+ (R02081, EC 1.1.1.88). Catalysed by hydroxymethylglutaryl-CoA reductase: LMOSLCC2479_0833.
1-Hydroxy-2-methyl-2-butenyl 4-diphosphate => Dimethylallyl diphosphate. Dimethylallyl diphosphate + 2 Oxidized ferredoxin + H2O <=> 1-Hydroxy-2-methyl-2-butenyl 4-diphosphate + 2 Reduced ferredoxin + 2 H+ (R08210, EC 1.17.7.4). Catalysed by 4-hydroxy-3-methylbut-2-en-1-yl diphosphate reductase: ispH.
trans,trans-Farnesyl diphosphate => di-trans,poly-cis-Undecaprenyl diphosphate. trans,trans-Farnesyl diphosphate + 8 Isopentenyl diphosphate <=> di-trans,poly-cis-Undecaprenyl diphosphate + 8 Diphosphate (R06447, EC 2.5.1.31). Catalysed by undecaprenyl diphosphate synthase: uppS (LMOSLCC2479_1375).
trans,trans-Farnesyl diphosphate => all-trans-Heptaprenyl diphosphate. trans,trans-Farnesyl diphosphate + 4 Isopentenyl diphosphate <=> all-trans-Heptaprenyl diphosphate + 4 Diphosphate (R09247, EC 2.5.1.30). Catalysed by heptaprenyl diphosphate synthase component 1: hepS (LMOSLCC2479_1995); heptaprenyl diphosphate synthase component 2: hepT (LMOSLCC2479_1993).

Modules complete in this genome:
C10-C20 isoprenoid biosynthesis, bacteria (M00364)
C5 isoprenoid biosynthesis, non-mevalonate pathway (M00096)
